One carbon pool by folate in an organism or community that the file does not name
Subsystem of SRR9205966.asm1 (Gibbons-Lab/2021_microbiome_course_data), a genome-scale metabolic model of an organism or community that the file does not name. It holds 3 reactions and 5 genes.
The model file names no subsystems; reactions are grouped by the subsystem or pathway that their identifiers have in BiGG, VMH, KEGG or MetaCyc, so a group may be only a fragment of its pathway.

- 7,8-Dihydrofolate + H+ + NADH -> NAD+ + 5,6,7,8-Tetrahydrofolate in the cytosol. Dihydrofolate reductase (NAD+) (EC 1.5.1.3), encoded by k141_1_100 or k141_1_101.
- S Aminomethyldihydrolipoylprotein CH6NS2X + 5,6,7,8-Tetrahydrofolate -> Dihydrolipolprotein H2S2X + 5,10-Methylenetetrahydrofolate + Ammonium in the cytosol. Glycine cleavage complex (EC 2.1.2.10), encoded by k141_1_175 or k141_50_28.
- N1-(5-Phospho-D-ribosyl)glycinamide + H2O + 5,10-Methenyltetrahydrofolate -> N2-Formyl-N1-(5-phospho-D-ribosyl)glycinamide + 2 H+ + 5,6,7,8-Tetrahydrofolate in the cytosol. FGFT_1, encoded by k141_17_19.